Nicotinate and nicotinamide metabolism in an organism or community that the file does not name
Subsystem of sbicolor_3.1.1_plastid_Thylakoid_Reconstruction_ComplexFix_070224 (samseaver/RNASeq_Enzyme_Abundance), a genome-scale metabolic model of an organism or community that the file does not name. It holds 5 reactions and 5 genes.
The model file names no subsystems; reactions are grouped by the subsystem or pathway that their identifiers have in BiGG, VMH, KEGG or MetaCyc, so a group may be only a fragment of its pathway.

reaction | equation | compartment | EC | gene rule | PMID
NAD+ phosphohydrolase | H2O + NAD → AMP + Nicotinamide ribonucleotide + 2 H+ | d0 | 3.6.1.22, 3.6.1.9 | Sobic.010G030700 | -
ATP:NAD+ 2'-phosphotransferase | ATP + NAD ⇌ NADP + ADP + H+ | d0 | 2.7.1.23 | Sobic.005G068700 | -
L-aspartate oxidase | O2 + L-Aspartate → Iminoaspartate + H2O2 | d0 | 1.4.3.16 | Sobic.004G032400 | -
quinolinate synthase | Glycerone-phosphate + Iminoaspartate → 2 H2O + Phosphate + H+ + Quinolinate | d0 | 2.5.1.72 | Sobic.008G089500 | -
Nicotinate-nucleotide:pyrophosphate phosphoribosyltransferase | Quinolinate + H+ + PRPP → Nicotinate ribonucleotide + CO2 + PPi | d0 | 2.4.2.19 | Sobic.002G291400 | -

Genes: Sobic.010G030700, Sobic.005G068700, Sobic.004G032400, Sobic.002G291400, Sobic.008G089500